One subsystem of Lactobacillus paracollinoides strain TMW 1.1979 (Tjmoutinho/Lactobacillus), a genome-scale metabolic model of Secundilactobacillus paracollinoides: 52 reactions and 49 genes.
The model file names no subsystems; reactions are grouped by the subsystem or pathway that their identifiers have in BiGG, VMH, KEGG or MetaCyc, so a group may be only a fragment of its pathway.

1. ATP phosphohydrolase (protein-secreting), EC 3.6.1.15, 3.6.1.3, 3.6.1.5
   H2O + ATP → ADP + Phosphate + H+  (cytosol)
   Genes: 240427_._19_._peg_._139 or 240427_._19_._peg_._1837

2. inosine:phosphate alpha-D-ribosyltransferase, EC 2.4.2.1, 2.4.2.15
   Phosphate + Inosine ⇌ HYXN + Ribose 1-phosphate  (cytosol)
   Genes: 240427_._19_._peg_._174

3. IMP:diphosphate phospho-D-ribosyltransferase, EC 2.4.2.8
   PRPP + HYXN → PPi + H+ + IMP  (cytosol)
   Genes: 240427_._19_._peg_._86

4. IMP:L-aspartate ligase (GDP-forming), EC 6.3.4.4
   GTP + L-Aspartate + IMP → Phosphate + GDP + 2 H+ + Adenylosuccinate  (cytosol)
   Genes: 240427_._19_._peg_._478

5. N6-(1,2-dicarboxyethyl)AMP AMP-lyase (fumarate-forming), EC 4.3.2.2
   Adenylosuccinate ⇌ AMP + Fumarate  (cytosol)
   Genes: 240427_._19_._peg_._477 or 240427_._19_._peg_._477

6. 1-(5'-Phosphoribosyl)-5-amino-4-(N-succinocarboxamide)-imidazole AMP-lyase, EC 4.3.2.2
   SAICAR ⇌ H+ + Fumarate + AICAR  (cytosol)
   Genes: 240427_._19_._peg_._477 or 240427_._19_._peg_._477

7. 10-Formyltetrahydrofolate:5'-phosphoribosyl-5-amino-4-imidazolecarboxamide formyltransferase, EC 2.1.2.3
   10-Formyltetrahydrofolate + AICAR ⇌ Tetrahydrofolate + FAICAR  (cytosol)
   Genes: 240427_._19_._peg_._2824 and 240427_._19_._peg_._2824

8. 10-Formyltetrahydrofolate:5'-phosphoribosylglycinamide formyltransferase, EC 2.1.2.2
   10-Formyltetrahydrofolate + GAR ⇌ H+ + Tetrahydrofolate + N-Formyl-GAR  (cytosol)
   Genes: 240427_._19_._peg_._2825 or 240427_._19_._peg_._2825

9. 5'-Phosphoribosylformylglycinamide:L-glutamine amido-ligase (ADP-forming), EC 6.3.5.3
   H2O + ATP + L-Glutamine + N-Formyl-GAR → ADP + Phosphate + L-Glutamate + H+ + 5'-Phosphoribosylformylglycinamidine  (cytosol)
   Genes: 240427_._19_._peg_._2828 and 240427_._19_._peg_._2829 and 240427_._19_._peg_._2830

10. 2-(Formamido)-N1-(5-phosphoribosyl)acetamidine cyclo-ligase (ADP-forming), EC 6.3.3.1
   ATP + 5'-Phosphoribosylformylglycinamidine ⇌ ADP + Phosphate + H+ + AIR  (cytosol)
   Genes: 240427_._19_._peg_._2826 or 240427_._19_._peg_._2826

11. IMP 1,2-hydrolase (decyclizing), EC 2.1.2.3, 3.5.4.10
   H2O + IMP ⇌ FAICAR  (cytosol)
   Genes: 240427_._19_._peg_._2824 and 240427_._19_._peg_._2824

12. IMP:NAD+ oxidoreductase, EC 1.1.1.205
   H2O + NAD + IMP ⇌ NADH + H+ + XMP  (cytosol)
   Genes: 240427_._19_._peg_._2874 or 240427_._19_._peg_._323

13. Inosine ribohydrolase, EC 3.2.2.1, 3.2.2.2, 3.2.2.8
   H2O + Inosine ⇌ D-Ribose + HYXN  (cytosol)
   Genes: 240427_._19_._peg_._1785 or 240427_._19_._peg_._509

14. Adenosine ribohydrolase, EC 3.2.2.1, 3.2.2.7, 3.2.2.8
   H2O + Adenosine ⇌ D-Ribose + Adenine  (cytosol)
   Genes: 240427_._19_._peg_._1785 or 240427_._19_._peg_._509

15. Xanthosine ribohydrolase, EC 3.2.2.1, 3.2.2.8
   H2O + Xanthosine ⇌ D-Ribose + XAN  (cytosol)
   Genes: 240427_._19_._peg_._1785 or 240427_._19_._peg_._509

16. Guanosine ribohydrolase, EC 3.2.2.1, 3.2.2.8
   H2O + Guanosine ⇌ D-Ribose + Guanine  (cytosol)
   Genes: 240427_._19_._peg_._1785 or 240427_._19_._peg_._509

17. guanosine:phosphate alpha-D-ribosyltransferase, EC 2.4.2.1, 2.4.2.15
   Phosphate + Guanosine ⇌ Guanine + Ribose 1-phosphate  (cytosol)
   Genes: 240427_._19_._peg_._174

18. GMP:diphosphate 5-phospho-alpha-D-ribosyltransferase, EC 2.4.2.22, 2.4.2.7, 2.4.2.8
   PRPP + Guanine → PPi + H+ + GMP  (cytosol)
   Genes: 240427_._19_._peg_._86

19. inosine-5'-phosphate:NADP+ oxidoreductase (aminating), EC 1.6.6.8, 1.7.1.7
   NADPH + 2 H+ + GMP → NADP + NH3 + IMP  (cytosol)
   Genes: 240427_._19_._peg_._479

20. ATP:GMP phosphotransferase, EC 2.7.4.8
   ATP + H+ + GMP ⇌ ADP + GDP  (cytosol)
   Genes: (240427_._19_._peg_._1820 or 240427_._19_._peg_._2685) or (240427_._19_._peg_._1820 or 240427_._19_._peg_._2685)

21. Deoxyguanosine:orthophosphate ribosyltransferase, EC 2.4.2.1, 2.4.2.4
   Phosphate + Deoxyguanosine ⇌ Guanine + deoxyribose-1-phosphate  (cytosol)
   Genes: 240427_._19_._peg_._174

22. Guanine aminohydrolase, EC 3.5.4.3
   H2O + H+ + Guanine → NH3 + XAN  (cytosol)
   Genes: 240427_._19_._peg_._1276

23. XMP:pyrophosphate phosphoribosyltransferase, EC 2.4.2.22, 2.4.2.8
   PRPP + XAN → PPi + H+ + XMP  (cytosol)
   Genes: 240427_._19_._peg_._86 or 240427_._19_._peg_._2945

24. Xanthosine:orthophosphate ribosyltransferase, EC 2.4.2.-, 2.4.2.1
   Phosphate + Xanthosine ⇌ XAN + Ribose 1-phosphate  (cytosol)
   Genes: 240427_._19_._peg_._174

25. Adenosine:phosphate alpha-D-ribosyltransferase, EC 2.4.2.1
   Phosphate + Adenosine ⇌ Adenine + Ribose 1-phosphate  (cytosol)
   Genes: 240427_._19_._peg_._174

26. Adenine aminohydrolase, EC 3.5.4.2
   H2O + H+ + Adenine → NH3 + HYXN  (cytosol)
   Genes: 240427_._19_._peg_._2540

27. Deoxyinosine:orthophosphate ribosyltransferase, EC 2.4.2.1, 2.4.2.4
   Phosphate + Deoxyinosine ⇌ HYXN + deoxyribose-1-phosphate  (cytosol)
   Genes: 240427_._19_._peg_._174

28. Deoxyadenosine:orthophosphate ribosyltransferase, EC 2.4.2.1
   Phosphate + Deoxyadenosine ⇌ Adenine + deoxyribose-1-phosphate  (cytosol)
   Genes: 240427_._19_._peg_._174

29. AMP:diphosphate phospho-D-ribosyltransferase, EC 2.4.2.7, 2.4.2.8
   PRPP + Adenine → PPi + AMP + H+  (cytosol)
   Genes: 240427_._19_._peg_._2321

30. urate-3-ribonucleoside:phosphate D-ribosyltransferase, EC 2.4.2.16
   Phosphate + Urate-3-ribonucleoside ⇌ Urate + Ribose 1-phosphate  (cytosol)
   Genes: 240427_._19_._peg_._172

31. guanosine-3',5'-bis(diphosphate) 3'-diphosphohydrolase, EC 3.1.7.2
   H2O + Guanosine 3',5'-bis(diphosphate) → PPi + GDP  (cytosol)
   Genes: 240427_._19_._peg_._2392 or 240427_._19_._peg_._2393

32. ATP:AMP phosphotransferase, EC 2.7.4.3
   ATP + AMP + H+ ⇌ 2 ADP  (cytosol)
   Genes: 240427_._19_._peg_._1916

33. ATP:deoxyguanosine 5'-phosphotransferase, EC 2.7.1.113
   ATP + Deoxyguanosine ⇌ ADP + H+ + dGMP  (cytosol)
   Genes: ((240427_._19_._peg_._1882 or 240427_._19_._peg_._2813) and (240427_._19_._peg_._1882 or 240427_._19_._peg_._2813)) or (240427_._19_._peg_._1882 or 240427_._19_._peg_._2813)

34. ATP:(d)GMP phosphotransferase, EC 2.7.4.12, 2.7.4.8
   ATP + H+ + dGMP ⇌ ADP + dGDP  (cytosol)
   Genes: (240427_._19_._peg_._1820 or 240427_._19_._peg_._2685) or (240427_._19_._peg_._1820 or 240427_._19_._peg_._2685)

35. 5-phosphoribosylamine:diphosphate phospho-alpha-D-ribosyltransferase (glutamate-amidating), EC 2.4.2.14
   H2O + L-Glutamine + PRPP → PPi + L-Glutamate + H+ + 5-Phosphoribosylamine  (cytosol)
   Genes: 240427_._19_._peg_._2827 or 240427_._19_._peg_._673

36. 5-Phospho-D-ribosylamine:glycine ligase (ADP-forming), EC 6.3.4.13
   ATP + Glycine + 5-Phosphoribosylamine → ADP + Phosphate + H+ + GAR  (cytosol)
   Genes: 240427_._19_._peg_._2822 or 240427_._19_._peg_._2823

37. 1-(5-Phosphoribosyl)-5-amino-4-carboxyimidazole:L-aspartate ligase (ADP-forming), EC 6.3.2.6
   ATP + L-Aspartate + 5'-Phosphoribosyl-4-carboxy-5-aminoimidazole → ADP + Phosphate + H+ + SAICAR  (cytosol)
   Genes: 240427_._19_._peg_._2831 or 240427_._19_._peg_._2826

38. ADPribose ribophosphohydrolase, EC 3.6.1.-, 3.6.1.13, 3.6.1.21
   H2O + ADPribose → AMP + 2 H+ + ribose-5-phosphate  (cytosol)
   Genes: 240427_._19_._peg_._2241

39. Ureidoglycine aminohydrolase, EC 3.5.3.-, 3.5.3.26
   H2O + Ureidoglycine ⇌ NH3 + Ureidoglycolate  (cytosol)
   Genes: 240427_._19_._peg_._3065 or 240427_._19_._peg_._3069

40. ATP:deoxyadenosine 5'-phosphotransferase, EC 2.7.1.76
   ATP + Deoxyadenosine ⇌ ADP + H+ + dAMP  (cytosol)
   Genes: (240427_._19_._peg_._1882 or 240427_._19_._peg_._2813) and (240427_._19_._peg_._1882 or 240427_._19_._peg_._2813)

41. ATP:dAMP phosphotransferase, EC 2.7.4.11, 2.7.4.3
   ATP + H+ + dAMP ⇌ ADP + dADP  (cytosol)
   Genes: 240427_._19_._peg_._1916

42. 2'-Deoxyadenosine 5'-diphosphate:oxidized-thioredoxin 2'-oxidoreductase, EC 1.17.4.1
   ADP + trdrd → H2O + dADP + trdox  (cytosol)
   Genes: 240427_._19_._peg_._1987 and 240427_._19_._peg_._1988 and 240427_._19_._peg_._765

43. ATP:GTP 3'-diphosphotransferase, EC 2.7.6.5
   ATP + GTP ⇌ AMP + 2 H+ + Guanosine 5'-triphosphate,3'-diphosphate  (cytosol)
   Genes: (240427_._19_._peg_._2392 or 240427_._19_._peg_._2393) or (240427_._19_._peg_._1301 or 240427_._19_._peg_._2215 or 240427_._19_._peg_._534)

44. ATP diphosphate-lyase (cyclizing; 3',5'-cyclic-AMP-forming), EC 4.6.1.1
   ATP → PPi + H+ + cAMP  (cytosol)
   Genes: 240427_._19_._peg_._3094 or 240427_._19_._peg_._3094

45. 2',3'-Cyclic AMP 3'-nucleotidohydrolase, EC 3.1.4.16
   H2O + 2',3'-Cyclic AMP → H+ + 3'-AMP  (cytosol)
   Genes: 240427_._19_._peg_._638

46. 2',3'-Cyclic GMP 3'-nucleotidohydrolase, EC 3.1.4.16
   H2O + 2',3'-Cyclic GMP → H+ + Gp  (cytosol)
   Genes: 240427_._19_._peg_._638

47. 2'-Deoxyguanosine 5'-diphosphate:oxidized-thioredoxin 2'-oxidoreductase, EC 1.17.4.1
   GDP + trdrd → H2O + dGDP + trdox  (cytosol)
   Genes: 240427_._19_._peg_._1987 and 240427_._19_._peg_._1988 and 240427_._19_._peg_._765

48. ATP:carbamate phosphotransferase, EC 2.7.2.2
   ATP + CO2 + NH3 ⇌ ADP + 2 H+ + Carbamoylphosphate  (cytosol)
   Genes: 240427_._19_._peg_._2264 or 240427_._19_._peg_._3066 or 240427_._19_._peg_._695

49. 5-Hydroxyisourate amidohydrolase, EC 3.5.2.17
   H2O + 5-Hydroxyisourate → H+ + 5-Hydroxy-2-oxo-4-ureido-2,5-dihydro-1H-imidazole-5-carboxylate  (cytosol)
   Genes: 240427_._19_._peg_._1733

50. rxn04457
   5-Hydroxy-2-oxo-4-ureido-2,5-dihydro-1H-imidazole-5-carboxylate → CO2 + (R)-Allantoin  (cytosol)

51. rxn03323, EC 3.5.3.-
   H2O + 2 H+ + 5-Ureido-4-imidazole carboxylate ⇌ CO2 + NH3 + 5-Amino-4-imidazole carboxylate  (cytosol)
   Genes: 240427_._19_._peg_._3065 or 240427_._19_._peg_._3069

52. 2'-Deoxyguanosine 5'-triphosphate:oxydized-thioredoxin 2'-oxidoreductase, EC 1.17.4.2
   GTP + trdrd → H2O + dGTP + trdox  (cytosol)

Genes: 240427_._19_._peg_._86, 240427_._19_._peg_._139, 240427_._19_._peg_._1837, 240427_._19_._peg_._174, 240427_._19_._peg_._477, 240427_._19_._peg_._2392, 240427_._19_._peg_._2393, 240427_._19_._peg_._479, 240427_._19_._peg_._1916, 240427_._19_._peg_._2540, 240427_._19_._peg_._1882, 240427_._19_._peg_._2813, 240427_._19_._peg_._1785, 240427_._19_._peg_._509, 240427_._19_._peg_._2321, 240427_._19_._peg_._2827, 240427_._19_._peg_._673, 240427_._19_._peg_._478, 240427_._19_._peg_._1820, 240427_._19_._peg_._2685, 240427_._19_._peg_._2831, 240427_._19_._peg_._2826, 240427_._19_._peg_._2945, 240427_._19_._peg_._2824, 240427_._19_._peg_._2241, 240427_._19_._peg_._3065, 240427_._19_._peg_._3069, 240427_._19_._peg_._2822, 240427_._19_._peg_._2823, 240427_._19_._peg_._172, 240427_._19_._peg_._1987, 240427_._19_._peg_._1988, 240427_._19_._peg_._765, 240427_._19_._peg_._1301, 240427_._19_._peg_._2215, 240427_._19_._peg_._534, 240427_._19_._peg_._3094, 240427_._19_._peg_._638, 240427_._19_._peg_._2874, 240427_._19_._peg_._323, 240427_._19_._peg_._2828, 240427_._19_._peg_._2829, 240427_._19_._peg_._2830, 240427_._19_._peg_._2264, 240427_._19_._peg_._3066, 240427_._19_._peg_._695, 240427_._19_._peg_._1733, 240427_._19_._peg_._1276, 240427_._19_._peg_._2825

Subsystem: Purine metabolism